Viral life cycle - HIV-1 - Enterococcus faecalis ATCC 29212
KEGG pathway efq03250
Organism: Enterococcus faecalis ATCC 29212 (Prokaryotes > Bacteria > Bacilli > Enterococcus)
The steps and any description are KEGG's general ones. This genome's genes are matched to them by orthology.
Class: Genetic Information Processing > Information processing in viruses

[Genes]
* DR75_538: cyclophilin type peptidyl-prolyl cis-trans isomerase/CLD family protein [K03767; EC 5.2.1.8]
